Cardiolipin Biosynthesis CL(a-13:0/i-12:0/a-15:0/i-19:0)[rac] (SMP0430396)

Organism: Mus musculus
Category: Metabolite Pathway / Metabolic

Description
Cardiolipin (CL) is an important component of the inner mitochondrial membrane where it constitutes about 20% of the total lipid composition. It is essential for the optimal function of numerous enzymes that are involved in mitochondrial energy metabolism (Wikipedia). Cardiolipin biosynthesis occurs mainly in the mitochondria, but there also exists an alternative synthesis route for CDP-diacylglycerol that takes place in the endoplasmic reticulum. This second route may supplement this pathway. All membrane-localized enzymes are coloured dark green in the image. First, dihydroxyacetone phosphate (or glycerone phosphate) from glycolysis is used by the cytosolic enzyme glycerol-3-phosphate dehydrogenase [NAD(+)] to synthesize sn-glycerol 3-phosphate. Second, the mitochondrial outer membrane enzyme glycerol-3-phosphate acyltransferase esterifies an acyl-group to the sn-1 position of sn-glycerol 3-phosphate to form 1-acyl-sn-glycerol 3-phosphate (lysophosphatidic acid or LPA). Third, the enzyme 1-acyl-sn-glycerol-3-phosphate acyltransferase converts LPA into phosphatidic acid (PA or 1,2-diacyl-sn-glycerol 3-phosphate) by esterifying an acyl-group to the sn-2 position of the glycerol backbone. PA is then transferred to the inner mitochondrial membrane to continue cardiolipin synthesis. Fourth, magnesium-dependent phosphatidate cytidylyltransferase catalyzes the conversion of PA into CDP-diacylglycerol. Fifth, CDP-diacylglycerol--glycerol-3-phosphate 3-phosphatidyltransferase synthesizes phosphatidylglycerophosphate (PGP). Sixth, phosphatidylglycerophosphatase and protein-tyrosine phosphatase dephosphorylates PGP to form phosphatidylglycerol (PG). Last, cardiolipin synthase catalyzes the synthesis of cardiolipin by transferring a phosphatidyl group from a second CDP-diacylglycerol to PG. It requires a divalent metal cation cofactor.

References
PMID 3027100, PMID 3755721, PMID 3015943, PMID 1721057, PMID 16682971, PMID 16141072